143387.63 (emmamglass/ProbioticsAndWomensHealth): Sulfur metabolism
Organism: Fusobacterium necrophorum subsp. funduliforme
4 reactions and 3 genes.
The model file names no subsystems; reactions are grouped by the subsystem or pathway that their identifiers have in BiGG, VMH, KEGG or MetaCyc, so a group may be only a fragment of its pathway.
Gene identifiers with a prefix, such as mvc:MSVAZ_1264, appear to be sequence matches in KEGG and can belong to other species.

reaction | equation | compartment | EC | gene rule | PMID
rxn33736_c: Phosphoadenylyl-Sulfate Reductase (Thioredoxin) | 3-phosphoadenylylsulfate + trdrd <-> Adenosine 3-5-bisphosphate + H+ + Sulfite + trdox | cytosol | 1.8.4.8 | mvc:MSVAZ_1264 or metf:CFE53_03770 | -
rxn00623_c: hydrogen-sulfide:NADP+ oxidoreductase | 3 H2O + 3 NADP + H2S <-> 3 NADPH + 3 H+ + Sulfite | cytosol | 1.8.1.2, 1.8.2.2 | - | -
rxn33222_c: 3'-Phospho-5'-Adenylyl Sulfate 3'-Phosphohydrolase | H2O + 3-phosphoadenylylsulfate -> Phosphate + APS | cytosol | 3.1.3.7 | fnf:BSQ88_01065 | -
rxn40040_c | 5 H2O + 8 Cytochrome c3+ + H2S2O3 <-> 2 Sulfate + 11 H+ + 8 Cytochrome c2+ | cytosol | - | - | -